One subsystem of AGORA2 Escherichia coli 4 0967, a genome-scale metabolic model of Escherichia coli 4 0967, version 2.01: 8 reactions and 18 genes.

1. Aminobutyraldehyde Dehydrogenase, EC 1.2.1.-, 1.2.1.19, 1.2.1.3
   4-Aminobutanal + H2O + NAD+ -> 4-Aminobutanoate + 2 H+ + NADH  (cytosol)
   Genes: (WP_000115919.1 or WP_001075711.1 or WP_000153502.1 or WP_000183978.1) or EC40967_RS26555 or (WP_000799956.1 or EC40967_RS05815 or WP_001289165.1) or EC40967_RS26695

2. 4-Aminobutyraldehyde:nad[c]+ oxidoreductase, EC 1.2.1.3
   4-Aminobutanal + H2O + NADP+ <-> 4-Aminobutanoate + 2 H+ + NADPH  (cytosol)
   Genes: WP_000183978.1 or WP_000153502.1 or WP_001075711.1 or WP_000115919.1

3. Aspartate 1-Decarboxylase, EC 4.1.1.11, 4.1.1.15
   L-aspartate + H+ -> beta-alanine + CO2  (cytosol)
   Genes: 869687.5.4087.peg

4. beta-Alanyl-N(pai)-methyl-L-histidine hydrolase
   Anserine + H2O <-> 3-Methylhistidine + beta-alanine  (cytosol)
   Genes: WP_000444561.1

5. N-(D-1-carboxyethyl)-beta-alanine:NAD+ oxidoreductase(beta-alanine-forming)
   beta-Alanopine + H2O + NAD+ <-> beta-alanine + H+ + NADH + Pyruvate  (cytosol)
   Genes: WP_000624375.1 or EC40967_RS20385

6. N-Acetyl-beta-alanine amidohydrolase
   H2O + N-Acetyl-beta-alanine <-> Acetate + beta-alanine  (cytosol)
   Genes: EC40967_RS23725 or WP_000271153.1 or WP_001298738.1

7. beta-Alanyl-CoA cmmonia-lyase
   beta-Alanyl-CoA <-> H+ + Ammonium + acryloyl-CoA(4-)  (cytosol)
   Genes: WP_001230081.1 or EC40967_RS02900

8. Beta-Aminopropion Aldehyde:NAD+ Oxidoreductase
   beta-Aminopropion aldehyde + H2O + NAD+ -> beta-alanine + 2 H+ + NADH  (cytosol)
   Genes: (WP_000153502.1 or WP_000183978.1 or WP_001075711.1 or WP_000115919.1) or EC40967_RS26695

Subsystem: Beta-alanine metabolism